AGORA2 Enterococcus faecium TX0133C: Tyrosine metabolism
Organism: Enterococcus faecium TX0133C
8 reactions and 24 genes.

1. 3, 4-Dihydroxyphenylethyleneglycol:NAD+ Oxidoreductase, EC 1.1.1.1
   3,4-Dihydroxymandelaldehyde + H+ + NADH ⇌ 3,4-Dihydroxyphenylethyleneglycol + NAD+  (cytosol)
   Genes: E6A31_RS13330 or HMPREF9527_RS06860 or E6A31_RS02965 or E6A31_RS00955 or WP_002287572.1 or HMPREF9527_RS11695 or E6A31_RS07065 or E6A31_RS07060

2. 3-Hydroxy-L-Tyrosine Carboxy-Lyase, EC 4.1.1.28
   L-dopa + H+ → CO2 + Dopamine  (cytosol)
   Genes: 749525.3.2287.peg or 749525.3.638.peg

3. prephenate dehydrogenase, EC 1.3.1.12
   NAD+ + Prephenate → 3-(4-hydroxyphenyl)pyruvate + CO2 + NADH  (cytosol)
   Genes: 749525.3.733_15.peg

4. 4-Hydroxyphenylpyruvate:oxygen oxidoreductase (decarboxylating)
   2 3-(4-hydroxyphenyl)pyruvate + O2 → 2 4-hydroxyphenylacetate + 2 CO2  (cytosol)
   Genes: HMPREF9527_RS09365 or WP_002321475.1

5. Tyrosine Transaminase, EC 2.6.1.1, 2.6.1.5, 2.6.1.57, 2.6.1.9
   2-Oxoglutarate + L-tyrosine ⇌ 3-(4-hydroxyphenyl)pyruvate + L-glutamate  (cytosol)
   Genes: 749525.3.1337_21.peg or 749525.3.1446_21.peg or 749525.3.2539_21.peg or 749525.3.2663_21.peg or 749525.3.399_18.peg

6. PrephenateNADP+ oxidoreductase(decarboxylating), EC 1.3.1.13
   NADP+ + Prephenate → 3-(4-hydroxyphenyl)pyruvate + CO2 + NADPH  (cytosol)
   Genes: HMPREF9527_RS03580 or E6A31_RS07455

7. ATP:[protein]-L-tyrosine O-phosphotransferase (receptor-type)
   ATP + H+ + Protein tyrosine ⇌ Protein Tyrosine Phosphate + ADP  (cytosol)
   Genes: E6A31_RS05515 or WP_002321173.1 or WP_002297848.1 or WP_002298495.1

8. L-Tyrosine Carboxy-Lyase, EC 4.1.1.25, 4.1.1.28
   H+ + L-tyrosine → CO2 + Tyramine  (cytosol)
   Genes: 749525.3.2287.peg or 749525.3.638.peg